Halopseudomonas (zimmermann-kogadeeva-group/Practical_Metabolic_modelling): Reactions with no subsystem
Organism: an organism or community that the file does not name
25 reactions and 18 genes.

reaction | equation | compartment | EC | gene rule | PMID
Phosphoadenylyl selenate reductase  thioredoxin | 3'-Phosphoadenylylselenate + Reduced thioredoxin -> 2 H+ + Adenosine 3',5'-bisphosphate + Selenite + Oxidized thioredoxin | cytosol | - | (FOUD01000001_1_58 and FOUD01000010_1_110) or (FOUD01000010_1_110 and FOUD01000019_1_47) or (FOUD01000010_1_110 and FOUD01000022_1_51) | -
L-alanine dehydrogenase | 2 H+ + Nicotinamide adenine dinucleotide - reduced + Ammonia + Pyruvate -> L-Alanine + H2O + Nicotinamide adenine dinucleotide | cytosol | - | FOUD01000009_1_98 | -
Biomass reaction | 0.000223 10-Formyltetrahydrofolate + 0.513689 L-Alanine + 0.000223 S-Adenosyl-L-methionine + 0.295792 L-Arginine + 0.241055 L-Asparagine + 0.241055 L-Aspartate + 54.1248 ATP + 0.005205 Calcium + 0.005205 Chloride + 0.000576 Coenzyme A + 0.0001 Co2+ + 0.133508 CTP + 0.000709 Copper + 0.09158 L-Cysteine + 0.026166 DATP + 0.027017 DCTP + 0.027017 DGTP + 0.026166 DTTP + 0.000223 Flavin adenine dinucleotide oxidized + 0.006715 Fe2+ + 0.007808 Iron (Fe3+) + 0.26316 L-Glutamine + 0.26316 L-Glutamate + 0.612638 Glycine + 0.215096 GTP + 48.6015 H2O + 0.094738 L-Histidine + 0.290529 L-Isoleucine + 0.195193 Potassium + 0.450531 L-Leucine + 0.343161 L-Lysine + 0.153686 L-Methionine + 0.008675 Magnesium + 0.000223 5,10-Methylenetetrahydrofolate + 0.000691 Manganese + 0.0001 Menaquinol 8 + 0.001831 Nicotinamide adenine dinucleotide + 0.000447 Nicotinamide adenine dinucleotide phosphate + 0.185265 L-Phenylalanine + 0.221055 L-Proline + 0.000223 Pyridoxal 5'-phosphate + 0.000223 Riboflavin C17H20N4O6 + 0.215792 L-Serine + 0.004338 Sulfate + 0.000223 5,6,7,8-Tetrahydrofolate + 0.000223 Thiamine diphosphate + 0.253687 L-Threonine + 0.056843 L-Tryptophan + 0.137896 L-Tyrosine + 0.1 Undecaprenyl-diphospho-N-acetylmuramoyl-(N-acetylglucosamine)-L-ala-D-glu-meso-2,6-diaminopimeloyl-D-ala-D-ala + 0.144104 UTP + 0.423162 L-Valine + 0.000341 Zinc -> 53.95 ADP + 53.95 H+ + 53.9457 Phosphate + 0.773903 Diphosphate | cytosol | - | - | -
Alcohol dehydrogenase  forward rxn  ethanol   acetaldehyde | Ethanol + Pyrroloquinoline-quinone -> Acetaldehyde + Reduced pyrroloquinoline-quinone | periplasm | - | FOUD01000013_1_116 | -
Catalase  periplasm | 2 Hydrogen peroxide -> 2 H2O + O2 | periplasm | - | FOUD01000006_1_133 | -
Glycine oxidoreductase (NADH) | Glyoxylate + 2 H+ + Nicotinamide adenine dinucleotide - reduced + Ammonia -> Glycine + H2O + Nicotinamide adenine dinucleotide | cytosol | - | FOUD01000009_1_98 | -
Carboxylic acid dissociation | H+ + Bicarbonate <-> Carbonic acid | cytosol | - | none (spontaneous) | -
NADH peroxidase | Hydrogen peroxide + H+ + Nicotinamide adenine dinucleotide - reduced -> 2 H2O + Nicotinamide adenine dinucleotide | cytosol | 1.11.1.1 | FOUD01000016_1_18 and FOUD01000016_1_19 | -
Urease | H2O + Urea -> CO2 + 2 Ammonia | cytosol | - | FOUD01000018_1_12 and FOUD01000018_1_14 and FOUD01000018_1_9 | -
Aromatic amino acid aminotransferase tyrosine | 4-Methyl-2-oxopentanoate + L-Tyrosine <-> 3-(4-Hydroxyphenyl)pyruvate + L-Leucine | cytosol | - | FOUD01000002_1_2 | -
Aromatic amino acid aminotransferase tyrosine | (S)-3-Methyl-2-oxopentanoate + L-Tyrosine <-> 3-(4-Hydroxyphenyl)pyruvate + L-Isoleucine | cytosol | - | FOUD01000002_1_2 | -
Aromatic amino acid aminotransferase tyrosine | Phenylpyruvate + L-Tyrosine <-> 3-(4-Hydroxyphenyl)pyruvate + L-Phenylalanine | cytosol | - | FOUD01000002_1_2 | -
Aromatic amino acid aminotransferase tyrosine | Indolepyruvate + L-Tyrosine <-> 3-(4-Hydroxyphenyl)pyruvate + L-Tryptophan | cytosol | - | FOUD01000002_1_2 | -
Aromatic amino acid aminotransferase phenylalanine | Indolepyruvate + L-Phenylalanine <-> Phenylpyruvate + L-Tryptophan | cytosol | - | FOUD01000002_1_2 | -
Aromatic amino acid aminotransferase phenylalanine | 4-Methyl-2-oxopentanoate + L-Phenylalanine <-> L-Leucine + Phenylpyruvate | cytosol | - | FOUD01000002_1_2 | -
Aromatic amino acid aminotransferase tryptophan | 4-Methyl-2-oxopentanoate + L-Tryptophan <-> Indolepyruvate + L-Leucine | cytosol | - | FOUD01000002_1_2 | -
Aromatic amino acid aminotransferase tryptophan | (S)-3-Methyl-2-oxopentanoate + L-Tryptophan <-> L-Isoleucine + Indolepyruvate | cytosol | - | FOUD01000002_1_2 | -
Aromatic amino acid aminotransferase phenylalanine | (S)-3-Methyl-2-oxopentanoate + L-Phenylalanine <-> L-Isoleucine + Phenylpyruvate | cytosol | - | FOUD01000002_1_2 | -
L-phenylalanine oxidoreductase (decarboxylating) | O2 + L-Phenylalanine -> CO2 + H2O + 2 Phenylacetamide | cytosol | - | - | -
L-asparaginase | L-Asparagine + H2O <-> L-Aspartate + H+ + Ammonia | cytosol | - | - | -
2-aceto-2-hydroxybutanoate synthase | 2-(alpha-Hydroxyethyl)thiamine diphosphate + 2-Oxobutanoate -> (S)-2-Aceto-2-hydroxybutanoate + H+ + Thiamine diphosphate | cytosol | - | FOUD01000004_1_133 | -
Pyruvate acetaldehydetransferase (decarboxylating) | 2 H+ + Pyruvate + Thiamine diphosphate -> 2-(alpha-Hydroxyethyl)thiamine diphosphate + CO2 | cytosol | - | FOUD01000004_1_133 | -
Acetolactate synthase | 2-(alpha-Hydroxyethyl)thiamine diphosphate + Pyruvate -> (S)-2-Acetolactate + H+ + Thiamine diphosphate | cytosol | - | FOUD01000004_1_133 | -
Phosphoadenylyl selenate reductase  glutaredoxin | 3'-Phosphoadenylylselenate + Glutaredoxin (reduced) -> Glutaredoxin (oxidized) + 2 H+ + Adenosine 3',5'-bisphosphate + Selenite | cytosol | - | FOUD01000010_1_110 or (FOUD01000010_1_110 and FOUD01000022_1_65) | -
Glutaredoxin reductase | Glutaredoxin (oxidized) + 2 Reduced glutathione -> Glutaredoxin (reduced) + Oxidized glutathione | cytosol | 1.8.4.2 | FOUD01000011_1_105 or FOUD01000011_1_18 or FOUD01000022_1_65 or FOUD01000044_1_3 | -